One subsystem of Path2Models BMID000000141789, a genome-scale metabolic model of Helicobacter pylori (strain HPAG1): 3 reactions and 2 genes.
The model assigns no subsystems; reactions are grouped by the KEGG pathway of their KEGG reaction, so a group may be only a fragment of its pathway. Arrows are two-way because the pipeline did not curate directions.

reaction | equation | compartment | EC | gene rule | PMID
2-Hydroxy-5-methyl-cis,cis-muconate 2-Oxo-5-methyl-cis-muconate isomerase | 2-Hydroxy-5-methyl-cis,cis-muconate ⇌ 5-methyl-2-oxo-3-hexene-1,6-dioate | intracellular | 5.3.2.- | HPAG1_0905 | -
R05138 | H2O + 2-Hydroxy-6-keto-2,4-heptadienoate ⇌ H(+) + acetate + 2-Hydroxy-2,4-pentadienoate | intracellular | 3.7.1.- | MetaCyc_GH1F_733_MONOMER | -
acetaldehyde:NAD+ oxidoreductase (CoA-acetylating) | H(+) + NADH(2-) + acetyl-CoA(4-) ⇌ CoA + acetaldehyde + NAD(+) | intracellular | 1.2.1.10 | - | -

Genes: HPAG1_0905, MetaCyc_GH1F_733_MONOMER

Subsystem: Xylene degradation